Lactobacillus plantarum strain Lp1610 (Tjmoutinho/Lactobacillus): Folate biosynthesis
Organism: Lactiplantibacillus plantarum
10 reactions and 8 genes.
The model file names no subsystems; reactions are grouped by the subsystem or pathway that their identifiers have in BiGG, VMH, KEGG or MetaCyc, so a group may be only a fragment of its pathway.

1. 2-amino-4-hydroxy-6-(D-erythro-1,2,3-trihydroxypropyl)-7,8-dihydropteridine glycolaldehyde-lyase, EC 4.1.2.25
   Dihydroneopterin ⇌ Glycolaldehyde + 6-hydroxymethyl dihydropterin  (cytosol)
   Genes: 1590_._180_._peg_._1198

2. ATP:2-amino-4-hydroxy-6-hydroxymethyl-7,8-dihydropteridine 6'-pyrophosphotransferase, EC 2.7.6.3
   ATP + 6-hydroxymethyl dihydropterin ⇌ AMP + H+ + 2-Amino-4-hydroxy-6-hydroxymethyl-7-8-dihydropteridinediphosphate  (cytosol)
   Genes: 1590_._180_._peg_._1197

3. 2-amino-4-hydroxy-6-hydroxymethyl-7,8-dihydropteridine-diphosphate:4-aminobenzoate 2-amino-4-hydroxydihydropteridine-6-methenyltransferase, EC 2.5.1.15
   ABEE + 2-Amino-4-hydroxy-6-hydroxymethyl-7-8-dihydropteridinediphosphate → PPi + H+ + Dihydropteroate  (cytosol)
   Genes: 1590_._180_._peg_._1193 or 1590_._180_._peg_._510

4. 2-amino-4-hydroxy-6-hydroxymethyl-7,8-dihydropteridine:4-aminobenzoate 2-amino-4-hydroxydihydropteridine-6-methenyltransferase, EC 2.5.1.15
   ABEE + 6-hydroxymethyl dihydropterin ⇌ H2O + Dihydropteroate  (cytosol)
   Genes: 1590_._180_._peg_._1193 or 1590_._180_._peg_._510

5. 7,8-dihydropteroate:L-glutamate ligase (ADP-forming), EC 6.3.2.12, 6.3.2.17
   ATP + L-Glutamate + Dihydropteroate → ADP + Phosphate + H+ + Dihydrofolate  (cytosol)
   Genes: (1590_._180_._peg_._1195 or 1590_._180_._peg_._3184) and (1590_._180_._peg_._1195 or 1590_._180_._peg_._3184)

6. GTP 8,9-hydrolase, EC 3.5.4.16
   H2O + GTP → Formamidopyrimidine nucleoside triphosphate  (cytosol)
   Genes: 1590_._180_._peg_._1196 or 1590_._180_._peg_._1912

7. formamidopyrimidine nucleoside triphosphate amidohydrolase, EC 3.5.4.16
   H2O + Formamidopyrimidine nucleoside triphosphate ⇌ Formate + H+ + 2,5-Diaminopyrimidine nucleoside triphosphate  (cytosol)
   Genes: 1590_._180_._peg_._1196 or 1590_._180_._peg_._1912

8. 2,5-Diaminopyrimidine nucleoside triphosphate mutase, EC 3.5.4.16
   2,5-Diaminopyrimidine nucleoside triphosphate ⇌ 2,5-Diamino-6-(5'-triphosphoryl-3',4'-trihydroxy-2'-oxopentyl)- amino-4-oxopyrimidine  (cytosol)
   Genes: 1590_._180_._peg_._1196 or 1590_._180_._peg_._1912

9. 2-Amino-4-hydroxy-6-(erythro-1,2,3-trihydroxypropyl) dihydropteridine triphosphate hydrolase, EC 3.5.4.16
   2,5-Diamino-6-(5'-triphosphoryl-3',4'-trihydroxy-2'-oxopentyl)- amino-4-oxopyrimidine → H2O + 7,8-Dihydroneopterin 3'-triphosphate  (cytosol)
   Genes: 1590_._180_._peg_._1196 or 1590_._180_._peg_._1912

10. Tetrahydrofolate:L-glutamate gamma-ligase (ADP-forming), EC 6.3.2.17
   ATP + L-Glutamate + Tetrahydrofolate → ADP + Phosphate + H+ + THF-L-glutamate  (cytosol)
   Genes: (1590_._180_._peg_._1195 or 1590_._180_._peg_._3184) and (1590_._180_._peg_._1195 or 1590_._180_._peg_._3184)